Cofactor and Prosthetic Group Metabolism in Pantoea dispersa
Subsystem of Pantoea.dispersa_18_model (LanCong07/maize), a genome-scale metabolic model of Pantoea dispersa. It holds 3 reactions.
The model file names no subsystems; reactions are grouped by the subsystem or pathway that their identifiers have in BiGG, VMH, KEGG or MetaCyc, so a group may be only a fragment of its pathway.

1. Dephospho-CoA kinase (DPCOAK_1)
   ATP + Dephospho-CoA → ADP + CoA + H+  (cytosol)

2. FMN adenylyltransferase (FMNAT_1)
   ATP + FMN C17H19N4O9P + H+ → FAD + Diphosphate  (cytosol)

3. ATP:GTP 3'-diphosphotransferase (GTPDPK_1), EC 2.7.6.5
   ATP + GTP → AMP + Guanosine 3'-diphosphate 5'-triphosphate + H+  (cytosol)